SRR9222448.asm1 (Gibbons-Lab/2021_microbiome_course_data): Aromatic Compound degradation
Organism: an organism or community that the file does not name
3 reactions and 1 gene.
The model file names no subsystems; reactions are grouped by the subsystem or pathway that their identifiers have in BiGG, VMH, KEGG or MetaCyc, so a group may be only a fragment of its pathway.

1. Benzoylsuccinyl-CoA thiolase (BSCT)
   Coenzyme A + 4 H+ + O-Succinylbenzoyl-CoA <-> Benzoyl-CoA + Succinyl-CoA  (cytosol)
   MetaNetX MNXR96324

2. Benzaldehyde dehydrogenase (BZDH), EC 1.2.1.28, 1.2.1.29
   Benzaldehyde + H2O + Nicotinamide adenine dinucleotide <-> Benzoate + 2 H+ + Nicotinamide adenine dinucleotide - reduced  (cytosol)
   Rhea 11840, 11841; KEGG R01419, R01486; MetaNetX MNXR96365

3. Benzoate CoA ligase (BCOALIG), EC 6.2.1.25
   ATP + Benzoate + Coenzyme A + 4 H+ -> AMP + Benzoyl-CoA + Diphosphate  (cytosol)
   Genes: k141_72_10
   Rhea 10132, 10133; KEGG R01422; MetaNetX MNXR96223